Pathway: Cyanoamino acid metabolism - Devosia sp. D6-9
KEGG pathway devd00460
Organism: Devosia sp. D6-9 (Prokaryotes > Bacteria > Alphaproteobacteria > Devosia)
Derived from the reference map by orthology, which does not show that the pathway is active here.
Only part of this genome's gene assignments is listed here.
Class: Metabolism > Metabolism of other amino acids

Reactions:
alpha-Aminopropiononitrile => Alanine. alpha-Aminopropiononitrile + 2 H2O <=> Alanine + Ammonia (R03542, EC 3.5.5.1). Catalysed by nitrilase: GHV40_19460.
gamma-Amino-gamma-cyanobutanoate => Glutamate. gamma-Amino-gamma-cyanobutanoate + 2 H2O <=> Glutamate + Ammonia (R01887, EC 3.5.5.1). Catalysed by nitrilase: GHV40_19460.
Dhurrin => (S)-4-Hydroxymandelonitrile. Dhurrin + H2O <=> (S)-4-Hydroxymandelonitrile + beta-D-Glucose (R10035, EC 3.2.1.21). Catalysed by beta-glucosidase: GHV40_17110.
Prunasin => Mandelonitrile. Prunasin + H2O <=> Mandelonitrile + D-Glucose (R02558, EC 3.2.1.21). Catalysed by beta-glucosidase: GHV40_17110.
Amygdalin => Prunasin. Prunasin + D-Glucose <=> Amygdalin + H2O (R02985, EC 3.2.1.21). Catalysed by beta-glucosidase: GHV40_17110.
Lotaustralin => (2R)-2-Hydroxy-2-methylbutanenitrile. Lotaustralin + H2O <=> (2R)-2-Hydroxy-2-methylbutanenitrile + beta-D-Glucose (R10039, EC 3.2.1.21). Catalysed by beta-glucosidase: GHV40_17110.
Linamarin => Acetone cyanohydrin. Linamarin + H2O <=> Acetone cyanohydrin + beta-D-Glucose (R10040, EC 3.2.1.21). Catalysed by beta-glucosidase: GHV40_17110.
